Carbon fixation in photosynthetic organisms in Yersinia enterocolitica subsp. palearctica serotype O:3 (strain DSM 13030 / CIP 106945 / Y11)
Subsystem of Path2Models BMID000000142626, a genome-scale metabolic model of Yersinia enterocolitica subsp. palearctica serotype O:3 (strain DSM 13030 / CIP 106945 / Y11). It holds 20 reactions and 17 genes.
The model assigns no subsystems; reactions are grouped by the KEGG pathway of their KEGG reaction, so a group may be only a fragment of its pathway. Arrows are two-way because the pipeline did not curate directions.

1. D-fructose-1,6-bisphosphate D-glyceraldehyde-3-phosphate-lyase (glycerone-phosphate-forming), EC 4.1.2.13
   D-fructofuranose 1,6-bisphosphate(4-) <=> D-glyceraldehyde 3-phosphate + glycerone phosphate  (intracellular)
   Genes: fbaA [Y11_23131]
   KEGG R01068, R01070

2. D-glyceraldehyde-3-phosphate:NAD+ oxidoreductase (phosphorylating), EC 1.2.1.12, 1.2.1.13, 1.2.1.59
   H(+) + NADH(2-) + 3-phosphonato-D-glyceroyl phosphate(4-) <=> D-glyceraldehyde 3-phosphate + NAD(+) + phosphate  (intracellular)
   Genes: gapA [Y11_11301]
   KEGG R01061

3. D-glyceraldehyde-3-phosphate aldose-ketose-isomerase, EC 5.3.1.1
   glycerone phosphate <=> D-glyceraldehyde 3-phosphate  (intracellular)
   Genes: tpiA [Y11_28361]
   KEGG R01015

4. Sedoheptulose-7-phosphate:D-glyceraldehyde-3-phosphate glycolaldehyde transferase, EC 2.2.1.1
   sedoheptulose 7-phosphate(2-) + D-glyceraldehyde 3-phosphate <=> D-xylulose 5-phosphate(2-) + D-ribose 5-phosphate  (intracellular)
   Genes: tkt [Y11_23161]
   KEGG R01641

5. D-ribose-5-phosphate aldose-ketose-isomerase, EC 5.3.1.20, 5.3.1.6
   D-ribulose 5-phosphate(2-) <=> D-ribose 5-phosphate  (intracellular)
   Genes: rpiA [Y11_23041]
   KEGG R01056

6. D-Ribulose-5-phosphate 3-epimerase, EC 5.1.3.1
   D-xylulose 5-phosphate(2-) <=> D-ribulose 5-phosphate(2-)  (intracellular)
   Genes: rpe [Y11_32371]
   KEGG R01529

7. ATP:D-ribulose-5-phosphate 1-phosphotransferase, EC 2.7.1.19
   H(+) + D-ribulose 1,5-bisphosphate(4-) + ADP <=> D-ribulose 5-phosphate(2-) + ATP  (intracellular)
   Genes: Y11_RS15360 [Y11_32581]
   KEGG R01523

8. D-Fructose 6-phosphate:D-glyceraldehyde-3-phosphate glycolaldehyde transferase, EC 2.2.1.1
   D-xylulose 5-phosphate(2-) + D-erythrose 4-phosphate(2-) <=> D-glyceraldehyde 3-phosphate + beta-D-fructofuranose 6-phosphate(2-)  (intracellular)
   Genes: tkt [Y11_23161]
   KEGG R01067, R01830

9. D-glyceraldehyde-3-phosphate:NADP+ oxidoreductase (phosphorylating), EC 1.2.1.13, 1.2.1.59
   H(+) + 3-phosphonato-D-glyceroyl phosphate(4-) + NADPH <=> NADP(+) + D-glyceraldehyde 3-phosphate + phosphate  (intracellular)
   Genes: gapA [Y11_11301]
   KEGG R01063

10. (S)-Malate:NADP+ oxidoreductase(oxaloacetate-decarboxylating), EC 1.1.1.38, 1.1.1.39, 1.1.1.40, 4.1.1.3
   CO(2) + pyruvate + NADPH <=> NADP(+) + (S)-malate  (intracellular)
   Genes: maeB [Y11_00411]
   KEGG R00216

11. (S)-malate:NAD+ oxidoreductase, EC 1.1.1.299, 1.1.1.37, 1.1.1.38
   H(+) + NADH(2-) + oxaloacetate <=> NAD(+) + (S)-malate  (intracellular)
   Genes: mdh [Y11_36521]
   KEGG R00342

12. (S)-malate:NAD+ oxidoreductase (decarboxylating), EC 1.1.1.38, 1.1.1.39, 1.1.1.40, 4.1.1.3
   NAD(+) + (S)-malate <=> NADH(2-) + CO(2) + pyruvate  (intracellular)
   Genes: Y11_RS07960 [Y11_16961] or maeB [Y11_00411]
   KEGG R00214

13. ATP:oxaloacetate carboxy-lyase (transphosphorylating;phosphoenolpyruvate-forming), EC 4.1.1.49
   CO(2) + ADP + phosphoenolpyruvate <=> ATP + oxaloacetate  (intracellular)
   Genes: pckA [Y11_32191] or ppc [Y11_28121]
   KEGG R00341

14. phosphate:oxaloacetate carboxy-lyase (adding phosphate;phosphoenolpyruvate-forming), EC 4.1.1.31
   H(+) + oxaloacetate + phosphate <=> CO(2) + H2O + phosphoenolpyruvate  (intracellular)
   Genes: ppc [Y11_28121] or pckA [Y11_32191]
   KEGG R00345

15. (S)-malate:NADP+ oxidoreductase, EC 1.1.1.299, 1.1.1.82
   H(+) + oxaloacetate + NADPH <=> NADP(+) + (S)-malate  (intracellular)
   Genes: mdh [Y11_36521]
   KEGG R00343

16. L-Aspartate:2-oxoglutarate aminotransferase, EC 2.6.1.1
   oxaloacetate + L-glutamate <=> 2-oxoglutarate + L-aspartate(1-)  (intracellular)
   Genes: Y11_RS01015 [Y11_02131]
   KEGG R00355

17. L-Alanine:2-oxoglutarate aminotransferase, EC 2.6.1.2
   pyruvate + L-glutamate <=> 2-oxoglutarate + L-alanine zwitterion  (intracellular)
   Genes: Y11_RS01015 [Y11_02131]
   KEGG R00258

18. D-Fructose-1,6-bisphosphate 1-phosphohydrolase, EC 3.1.3.11
   H2O + D-fructofuranose 1,6-bisphosphate(4-) <=> beta-D-fructofuranose 6-phosphate(2-) + phosphate  (intracellular)
   Genes: glpX [Y11_28281] or fbp [Y11_36481] or pfkA [Y11_28391]
   KEGG R00762, R04780

19. Sedoheptulose 1,7-bisphosphate D-glyceraldehyde-3-phosphate-lyase, EC 4.1.2.-, 4.1.2.13
   D-erythrose 4-phosphate(2-) + glycerone phosphate <=> sedoheptulose 1,7-bisphosphate(4-)  (intracellular)
   Genes: fbaA [Y11_23131]
   KEGG R01829

20. ATP:3-phospho-D-glycerate 1-phosphotransferase, EC 2.7.2.3
   3-phosphonato-D-glyceroyl phosphate(4-) + ADP <=> 3-phospho-D-glycerate + ATP  (intracellular)
   Genes: pgk [Y11_23141]
   KEGG R01512

Genes: fbaA, gapA, tpiA, glpX, fbp, pfkA, pgk, pckA, ppc, mdh, tkt, rpiA, rpe, Y11_RS01015, Y11_RS07960, maeB, Y11_RS15360